Arginine and proline metabolism in Streptococcus agalactiae GB00092
Subsystem of AGORA2 Streptococcus agalactiae GB00092, a genome-scale metabolic model of Streptococcus agalactiae GB00092, version 2.01. It holds 18 reactions and 25 genes.

1. 1-Pyrroline-4-hydroxy-2-carboxylate aminohydrolase (decyclizing), EC 3.5.4.22
   1-Pyrroline-4-hydroxy-2-carboxylate + H2O + H+ <=> 2,5-Dioxopentanoate + Ammonium  (cytosol)
   Genes: SAG0309_RS117405

2. 5-deoxyadenosine nuclosidase
   5-Deoxyadenosine + H2O => 5-deoxyribose + Adenine  (cytosol)

3. Adenosylmethionine Decarboxylase, EC 4.1.1.50
   S-Adenosyl-L-methionine + H+ => S-Adenosylmethioninamine + CO2  (cytosol)

4. L-Arginine:glycine amidinotransferase
   4-Aminobutanoate + L-arginine <=> 4-Guanidinobutanoate + Ornithine  (cytosol)
   Genes: SAG0309_RS118970 or fsa or SAG0309_RS120395

5. ornithine transaminase, EC 2.6.1.13
   2-Oxoglutarate + Ornithine => L-Glutamate 5-semialdehyde + L-glutamate  (cytosol)

6. glutamate 5-kinase, EC 2.7.2.11
   ATP + L-glutamate => ADP + L-Glutamate 5-phosphate  (cytosol)
   Genes: 1154900.3.406.peg

7. Arginine deiminase, EC 3.5.3.6
   L-arginine + H2O => L-citrulline + Ammonium  (cytosol)
   Genes: (WP_000194841.1 or SAG0309_RS115815) or (WP_000194841.1 or SAG0309_RS115815)

8. Carbamate kinase, EC 2.7.2.2
   ATP + CO2 + Ammonium <=> ADP + Carbamoyl phosphate + 2 H+  (cytosol)
   Genes: SAG0309_RS115830 or WP_000237848.1 or SAG0309_RS115630 or arcC

9. N-acetylornithine carbamoyltransferase, EC 2.1.3.9
   N(2)-acetyl-L-ornithine + Carbamoyl phosphate => N-Acetyl-L-citrulline + phosphate  (cytosol)
   Genes: QOR44_RS01290 or SAG0309_RS120135 or tkt or QOR44_RS01285

10. Creatinine iminohydrolase
   creatinine + H2O + H+ <=> N-Methylhydantoin + Ammonium  (cytosol)
   Genes: SAG0309_RS117395

11. L-Erythro-4-Hydroxyglutamate:2-Oxoglutarate Aminotransferase, EC 2.6.1.1
   2-Oxoglutarate + erythro-4-hydroxy-L-glutamate(1-) => 4-hydroxy-2-oxoglutarate(2-) + L-glutamate  (cytosol)
   Genes: QOR44_RS02875 or SAG0309_RS121360

12. 2-dehydro-3-deoxy-phosphogluconate aldolase, EC 4.1.2.14
   4-hydroxy-2-oxoglutarate(2-) <=> glyoxylate + Pyruvate  (cytosol)
   Genes: ((SAG0309_RS119195 or SAG0309_RS116310) and (SAG0309_RS116310 or SAG0309_RS119195)) or (SAG0309_RS119195 or SAG0309_RS116310)

13. gamma-glutamyl-gamma aminobutyric acid dehydrogenase, EC 1.2.1.-
   gamma-glutamyl-gamma-butyraldehyde + H2O + NADP+ <=> gamma-glutamyl-gamma aminobutyric acid + 2 H+ + NADPH  (cytosol)
   Genes: SAG0309_RS113205 or WP_000542446.1

14. Gamma-glutamyl-gamma aminobutyric acid dehydrogenase, NAD, EC 1.2.1.-
   gamma-glutamyl-gamma-butyraldehyde + H2O + NAD+ <=> gamma-glutamyl-gamma aminobutyric acid + 2 H+ + NADH  (cytosol)
   Genes: WP_000542446.1 or SAG0309_RS113205

15. methylthioadenosine nucleosidase, EC 3.2.2.16
   5-Methylthioadenosine + H2O => 5-Methylthio-D-ribose + Adenine  (cytosol)
   Genes: SAG0309_RS121145 and SAG0309_RS121145

16. L-ProlineNADP+ 5-oxidoreductase, EC 1.5.1.2
   NADP+ + L-proline <=> 1-Pyrroline-5-carboxylate + 2 H+ + NADPH  (cytosol)
   Genes: SAG0309_RS118805 or WP_001865901.1

17. L-ProlineNAD+ 5-Oxidoreductase, EC 1.5.1.2, 1.5.99.8
   NAD+ + L-proline => 1-Pyrroline-5-carboxylate + 2 H+ + NADH  (cytosol)
   Genes: WP_001865901.1 or SAG0309_RS118805

18. Succinylarginine dihydrolase, EC 2.6.1.69
   2 H2O + 2 H+ + N2-Succinyl-L-arginine => CO2 + 2 Ammonium + N2-Succinyl-L-ornithine  (cytosol)
   Genes: SAG0309_RS115815 or WP_000194841.1